beta-alanine degradation I in an organism or community that the file does not name
Subsystem of C_symbiosum (DriesClose/Validation-PaRMMoSaHN), a genome-scale metabolic model of an organism or community that the file does not name. It holds 4 reactions and 2 genes.

1. beta-alanine:2-oxoglutarate aminotransferase (rxn00657_c0), EC 2.6.1.19
   2-Oxoglutarate + beta-Alanine ⇌ L-Glutamate + 3-Oxopropanoate  (cytosol)
   Genes: NOEMGP_01125 or NOEMGP_12190
   KEGG R00908; MetaNetX MNXR95862

2. 3-Oxopropanoate:NAD+ oxidoreductase (decarboxylating, CoA-acetylating) (rxn00501_c0), EC 1.2.1.18
   NAD + CoA + 3-Oxopropanoate → CO2 + NADH + Acetyl-CoA  (cytosol)
   KEGG R00705; MetaNetX MNXR101665

3. 3-Oxopropanoate:NADP+ oxidoreductase (decarboxylating, CoA-acetylating) (rxn00502_c0), EC 1.2.1.18
   NADP + CoA + 3-Oxopropanoate → CO2 + NADPH + Acetyl-CoA  (cytosol)
   KEGG R00706; MetaNetX MNXR106650

4. 3-oxopropanoate:NADP+ oxidoreductase (CoA-malonylating) (rxn00532_c0), EC 1.2.1.18
   NADP + CoA + 3-Oxopropanoate ⇌ H+ + NADPH + Malonyl-CoA  (cytosol)
   KEGG R00740; MetaNetX MNXR106663

Genes: NOEMGP_01125, NOEMGP_12190